P1_F2 (Mvgnu/glyclact): genome-scale metabolic model of an organism or community that the file does not name
File P1_F2.xml in the GitHub repository Mvgnu/glyclact.

The model has 3106 reactions, 1939 metabolites and 1692 genes. Metabolites by compartment: cytosol 1044, periplasm 463, extracellular space 432.
The model file names no subsystems; reactions are grouped by the subsystem or pathway that their identifiers have in BiGG, VMH, KEGG or MetaCyc, so a group may be only a fragment of its pathway.

Subsystems (reactions, genes):
- Exchange and demand reactions: 441, 0
- Transport, Inner Membrane: 391, 338
- Transport, Outer Membrane Porin: 280, 17
- Alternate Carbon Metabolism: 206, 214
- Glycerophospholipid metabolism: 159, 25
- Cofactor and Prosthetic Group Biosynthesis: 159, 173
- Transport: 154, 113
- Nucleotide Salvage Pathway: 147, 118
- Inorganic Ion Transport and Metabolism: 98, 100
- Transport, Outer Membrane: 87, 34
- Membrane Lipid Metabolism: 53, 16
- Cell Envelope Biosynthesis: 52, 36
- Arginine and proline metabolism: 44, 50
- Oxidative Phosphorylation: 44, 93
- Murein Recycling: 38, 48
- PHAs Metabolism: 27, 1
- Purine and Pyrimidine Biosynthesis: 27, 30
- Amino Acid Metabolism: 24, 2
- Glycolysis / Gluconeogenesis: 23, 41
- Tyrosine, Tryptophan, and Phenylalanine Metabolism: 23, 30
- Transport, ABC system: 22, 24
- Methionine Metabolism: 21, 27
- Threonine and Lysine Metabolism: 19, 27
- Transport, extracellular: 18, 15
- Pyruvate metabolism: 18, 28
- Valine, leucine, and isoleucine metabolism: 18, 23
- Glycine and Serine Metabolism: 16, 20
- Histidine metabolism: 16, 14
- Cysteine Metabolism: 16, 33
- Transport, solvent extrusion: 16, 12
- Fatty Acid Metabolism: 15, 2
- Murein Biosynthesis: 15, 20
- Nitrogen metabolism: 14, 14
- Reactions with no subsystem: 14, 15
- Pentose phosphate pathway: 14, 21
- Starch and sucrose metabolism: 13, 9
- Citric Acid Cycle: 13, 23
- Alternate Carbon and Nitrogen source, Dipeptide Metabolism: 13, 1
- Butanoate metabolism: 12, 14
- 4 hydroxyphenylacetate catabolism: 11, 8
- ATP-driven transport: 11, 6
- Xenobiotic tolerance: 11, 5
- Lysine metabolism: 9, 5
- Alanine and Aspartate Metabolism: 9, 15
- Carbohydrates and related molecules: 9, 4
- Alternate Carbon and Nitrogen source, Amines and Polyamines Metabolism: 9, 6
- Iron uptake and metabolism: 9, 9
- Folate Metabolism: 9, 11
- Aromatic Compounds Degradation, B Ketoadipate pathway: 8, 1
- Anaplerotic Reactions: 8, 9
- Metabolite Repair: 8, 2
- Aromatic Compound degradation: 7, 1
- Amino acids and related molecules: 6, 1
- Methylglyoxal Metabolism: 6, 16
- Nucleotide Metabolism: 5, 3
- Cofactor and Prosthetic Group Metabolism: 5, 10
- Glutamate metabolism: 5, 8
- Central Metabolism: 4, 4
- Aromatic Acid Breakdown: 4, 7
- Carbohydrate Metabolism: 4, 3
- Lysine degradation: 4, 0
- Fructose and mannose metabolism: 4, 3
- Transport of unknown mechanism: 4, 0
- Glycine, serine and threonine metabolism: 4, 4
- Pyrimidine catabolism: 4, 2
- Heavy Metal Tolerance: 4, 1
- Glyoxylate Metabolism: 4, 4
- Fatty acid synthesis: 4, 4
- penicillin breakdown: 3, 3
- D-Arginine and D-ornithine metabolism: 3, 0
- Other Amino Acid Metabolism: 3, 3
- Amino acid metabolism: Valine, Leucine and Isoleucine biosynthesis: 3, 1
- Fatty Acid Degradation: 3, 1
- Phosphonate and phosphinate metabolism: 3, 1
- Stickland Reaction: 3, 1
- Glycerolipid metabolism: 3, 7
- Redox Metabolism: 3, 3
- Tryptophan metabolism: 3, 2
- Sulfur metabolism: 3, 2
- Pentose and glucuronate interconversions: 3, 2
- PEP-dependent transporter: 3, 7
- Alternate Carbon source: 3, 2
- Xylan Metabolism: 3, 1
- Glyoxylate and dicarboxylate metabolism: 3, 2
- Phosphonate and phosphate metabolism: 3, 1
- Phenylalanine, tyrosine and tryptophan biosynthesis: 3, 1
- Glycolysis: 2, 1
- Benzoate degradation: 2, 5
- Secondary transporters: 2, 2
- Energy Production and Conversion: 2, 1
- Lipids: 2, 3
- Selenoamino acid metabolism: 2, 0
- Arabinogalactan biosynthesis: 2, 1
- Methionine Salvage: 2, 1
- Nicotinate and nicotinamide metabolism: 2, 1
- Pyrimidine metabolism: 2, 1
- ROS Detoxification: 2, 5
- Cell Envelope Biosynthesis, Cellulose Metabolism: 2, 4
- Nucleotides: 2, 0
- Membrane bioenergetics: 2, 2
- Phenylacetyl-CoA pathway: 2, 4
- Inositol Metabolism: 2, 3
- Glutathione metabolism: 2, 3
- Tyrosine metabolism: 2, 3
- Valine, leucine and isoleucine degradation: 2, 1
- Biomass and maintenance functions: 2, 2
- Phenylalanine metabolism: 2, 6
- Urea cycle and metabolism of amino groups: 1, 2
- PHB byosynthesis: 1, 0
- Glycolysis/Gluconeogensis/Butanoate metabolism: 1, 0
- Riboflavin metabolism: 1, 5
- aminophosphonate metabolism: 1, 0
- Coenzymes and prosthetic groups: 1, 2
- IMP Biosynthesis: 1, 1
- Cellulose Metabolism: 1, 1
- Sulfite metabolism: 1, 4
- Alternate Carbon and Nitrogen source, Ectoine Metabolism: 1, 0
- Folate biosynthesis: 1, 0
- One carbon pool by folate: 1, 0
- Alternate Carbon and Nitrogen source, D Amino acids Metabolism: 1, 0
- Methane metabolism: 1, 4
- Phosphate and sulfur: 1, 0
- Alternate Carbon, Ascorbate and Aldarate Metabolism: 1, 0
- Vitamin B12 and protoheme metabolism: 1, 0
- Putative Transporters: 1, 1
- Nitrite metabolism: 1, 1
- Aromatic Compounds Degradation, Toluene Pathway: 1, 0
- Energy Metabolism: 1, 1
- Fatty acid elongation: 1, 2
- L-alpha-aminoadipic acid (L-AAA) biosynthesis: 1, 0
- Alternate Carbon: 1, 0
- Inositol phosphate metabolism: 1, 0
- Lipid Metabolism: 1, 1
- Channel-type facilitator: 1, 1
- NO3 transport: 1, 1
- ORN transport: 1, 1
- Aromatic Compounds Degradation, Homogentisate pathway: 1, 0
- Propanoate metabolism: 1, 0
- Purine metabolism (De novo): 1, 0
- Aromatic Compounds Degradation, Phenylacetyl CoA Catabolom: 1, 1
- Translation: 1, 1
- Raffinose Metabolism: 1, 2
- superoxide radicals degradation: 1, 1
- Oxidoreduction of electron transfer metabolites: 1, 1
- Thiamine metabolism: 1, 0
- Aminosugar metabolism: 1, 2
- UREA CYCLE: 1, 8
- Nucleotides and nucleic acids: 1, 4

Biomass reaction Biomass reaction: 0.000223 10-Formyltetrahydrofolate + 0.513689 L-Alanine + 0.000223 S-Adenosyl-L-methionine + 0.295792 L-Arginine + 0.241055 L-Asparagine + 0.241055 L-Aspartate + 54.1248 ATP + 0.005205 Calcium + 0.005205 Chloride + 0.000576 Coenzyme A + 0.0001 Co2+ + 0.133508 CTP + 0.000709 Copper + 0.09158 L-Cysteine + 0.026166 DATP + 0.027017 DCTP + 0.027017 DGTP + 0.026166 DTTP + 0.000223 Flavin adenine dinucleotide oxidized + 0.006715 Fe2+ + 0.007808 Iron (Fe3+) + 0.26316 L-Glutamine + 0.26316 L-Glutamate + 0.612638 Glycine + 0.215096 GTP + 48.6015 H2O + 0.094738 L-Histidine + 0.290529 L-Isoleucine + 0.195193 Potassium + 0.450531 L-Leucine + 0.343161 L-Lysine + 0.153686 L-Methionine + 0.008675 Magnesium + 0.000223 5,10-Methylenetetrahydrofolate + 0.000691 Manganese + 0.0001 Menaquinol 8 + 0.001831 Nicotinamide adenine dinucleotide + 0.000447 Nicotinamide adenine dinucleotide phosphate + 0.185265 L-Phenylalanine + 0.221055 L-Proline + 0.000223 Pyridoxal 5'-phosphate + 0.000223 Riboflavin C17H20N4O6 + 0.215792 L-Serine + 0.004338 Sulfate + 0.000223 5,6,7,8-Tetrahydrofolate + 0.000223 Thiamine diphosphate + 0.253687 L-Threonine + 0.056843 L-Tryptophan + 0.137896 L-Tyrosine + 0.1 Undecaprenyl-diphospho-N-acetylmuramoyl-(N-acetylglucosamine)-L-ala-D-glu-meso-2,6-diaminopimeloyl-D-ala-D-ala + 0.144104 UTP + 0.423162 L-Valine + 0.000341 Zinc => 53.95 ADP + 53.95 H+ + 53.9457 Phosphate + 0.773903 Diphosphate